De Novo Triacylglycerol Biosynthesis TG(14:1(9Z)/22:0/18:4(6Z,9Z,12Z,15Z)) (SMP0020754, PW021629)

Organism: Homo sapiens
Category: Metabolite Pathway / Metabolic

Description
A triglyceride (TG, triacylglycerol, TAG, or triacylglyceride) is an ester derived from glycerol and three fatty acids. Triglycerides are the main constituents of body fat in humans and other animals, as well as vegetable fat. They are also present in the blood to enable the bidirectional transference of adipose fat and blood glucose from the liver, and are a major component of human skin oils. (Wikipedia) De novo biosynthesis of triglycerides is also known as the phosphatidic acid pathway, and it is mainly associated with the liver and adipose tissue. All membrane-localized enzymes are coloured dark green in the image. First, dihydroxyacetone phosphate (or glycerone phosphate) from glycolysis is used by the cytosolic enzyme glycerol-3-phosphate dehydrogenase [NAD(+)] to synthesize sn-glycerol 3-phosphate. Second, the mitochondrial outer membrane enzyme glycerol-3-phosphate acyltransferase esterifies an acyl-group to the sn-1 position of sn-glycerol 3-phosphate to form 1-acyl-sn-glycerol 3-phosphate (lysophosphatidic acid or LPA). The next three steps are localized to the endoplasmic reticulum membrane. The enzyme 1-acyl-sn-glycerol-3-phosphate acyltransferase converts LPA into phosphatidic acid (1,2-diacyl-sn-glycerol 3-phosphate) by esterifying an acyl-group to the sn-2 position of the glycerol backbone. Next, magnesium-dependent phosphatidate phosphatase catalyzes the conversion of phosphatidic acid into diacylglycerol. Last, the enzyme diacylglycerol O-acyltransferase synthesizes triacylglycerol from diacylglycerol and a fatty acyl-CoA.

Proteins
Glycerol-3-phosphate acyltransferase 1, mitochondrial (GPAM, Q9HCL2); Glycerol-3-phosphate dehydrogenase [NAD(+)], cytoplasmic (GPD1, P21695); 1-acyl-sn-glycerol-3-phosphate acyltransferase alpha (AGPAT1, Q99943); Diacylglycerol O-acyltransferase 1 (DGAT1, O75907); Phosphatidate phosphatase LPIN1 (LPIN1, Q14693)

Metabolites
Coenzyme A; DG(14:1(9Z)/22:0/0:0); Dihydroxyacetone phosphate; Docosanoyl-CoA; Glycerol 3-phosphate; Hydrogen Ion; LPA(14:1(9Z)/0:0); Myristoleoyl-CoA; NAD; NADH; PA(14:1(9Z)/22:0); Phosphate; Stearidonoyl-CoA; TG(14:1(9Z)/22:0/18:4(6Z,9Z,12Z,15Z)); Water

Reactions and transport
1. NADH + Dihydroxyacetone phosphate + Hydrogen Ion => NAD + Glycerol 3-phosphate; catalyst: Glycerol-3-phosphate dehydrogenase [NAD(+)], cytoplasmic (GPD1)
2. Myristoleoyl-CoA + Glycerol 3-phosphate => Coenzyme A + LPA(14:1(9Z)/0:0); catalyst: Glycerol-3-phosphate acyltransferase 1, mitochondrial (GPAM)
3. Docosanoyl-CoA + LPA(14:1(9Z)/0:0) => Coenzyme A + PA(14:1(9Z)/22:0); catalyst: 1-acyl-sn-glycerol-3-phosphate acyltransferase alpha (AGPAT1)
4. Water + PA(14:1(9Z)/22:0) => Phosphate + DG(14:1(9Z)/22:0/0:0); catalyst: Phosphatidate phosphatase LPIN1 (LPIN1)
5. DG(14:1(9Z)/22:0/0:0) + Stearidonoyl-CoA => Coenzyme A + TG(14:1(9Z)/22:0/18:4(6Z,9Z,12Z,15Z)); catalyst: Diacylglycerol O-acyltransferase 1 (DGAT1)

Linked pathways
Glycolysis via Dihydroxyacetone phosphate

References
PMID 18238778, PMID 21873652, PMID 16214399, PMID 8944226, PMID 24549054, PMID 7772607, PMID 14702039, PMID 17974005